One subsystem of 150 (SBRG/bigg_models), a genome-scale metabolic model of an organism or community that the file does not name: 8 reactions and 10 genes.

reaction | equation | compartment | EC | gene rule | PMID
Isocitrate lyase | Isocitrate => Succinate + Glyoxylate | cytosol | 4.1.3.1 | ECUMN_4541 | -
Malate synthase | H2O + Glyoxylate + Acetyl-CoA => CoA + H+ + L-Malate | cytosol | 2.3.3.9 | ECUMN_4540 or ECUMN_3451 | -
Malic enzyme (NAD) | NAD+ + L-Malate => Pyruvate + CO2 + NADH | cytosol | 1.1.1.38, 1.1.1.39 | ECUMN_1734 | -
Malic enzyme (NADP) | L-Malate + NADP+ => NADPH + CO2 + Pyruvate | cytosol | 1.1.1.40 | ECUMN_2775 | -
Inorganic diphosphatase | Diphosphate + H2O => H+ + 2 Phosphate | cytosol | 3.6.1.1 | ECUMN_3068 or ECUMN_4759 or ECUMN_2816 | -
Inorganic triphosphatase | Inorganic triphosphate + H2O => Diphosphate + Phosphate + H+ | cytosol | 3.6.1.25 | ECUMN_2816 or ECUMN_3068 | -
Phosphoenolpyruvate carboxylase | Phosphoenolpyruvate + H2O + CO2 => Phosphate + Oxaloacetate + H+ | cytosol | 4.1.1.31 | ECUMN_4487 | -
Phosphoenolpyruvate carboxykinase | ATP + Oxaloacetate => Phosphoenolpyruvate + CO2 + ADP | cytosol | 4.1.1.49 | ECUMN_3862 | -

Subsystem: Anaplerotic Reactions